AGORA2 Enterococcus faecalis ATCC 4200: Miscellaneous
Organism: Enterococcus faecalis ATCC 4200
13 reactions and 22 genes.

1. Amide hydrolase (AMDH)
   Amide + Water <-> R total + Ammonium  (cytosol)
   Genes: (EFDG_RS07050 or EFDG_RS12790) or (WP_002400489.1 or EFDG_RS09710 or WP_002355428.1)

2. cyclic 2,3-diphosphoglycerate synthase (CSDPGS)
   2,3-bisphosphonato-D-glycerate(5-) + ATP + proton <-> ADP + Cyclic 2,3-bisphospho-D-glycerate + hydrogenphosphate  (cytosol)
   Genes: EFDG_RS14850 or WP_002359233.1

3. D-Glyceraldehyde 3-phosphate phosphatase (GLYALDPP)
   L-arginine + Glyceraldehyde 3-phosphate <-> proton + L-N2-(2-Carboxyethyl)arginine + hydrogenphosphate  (cytosol)
   Genes: WP_002356562.1 or WP_002357969.1 or EFDG_RS06925 or EFDG_RS16240

4. Carboxylic Acid Dissociation (H2CO3D), EC 4.2.1.1
   Carbon dioxide + Water <-> proton + Bicarbonate  (cytosol)
   Genes: WP_002381850.1

5. Peptidylproline Cis-Trans-Isomerase (HMR_9492), EC 5.2.1.8
   Peptidylproline-(Omega=0) <-> Peptidylproline-(Omega=180)  (cytosol)
   Genes: WP_033627068.1

6. alcohol:NAD+ oxidoreductase (OHNADOR)
   2-Hydroxymethylnaphthalene + Nicotinamide adenine dinucleotide <-> 2-Naphthaldehyde + proton + Nicotinamide adenine dinucleotide - reduced  (cytosol)
   Genes: WP_002363992.1 or EFDG_RS18140 or WP_002363984.1 or EFDG_RS11295 or WP_002359028.1

7. alcohol:NAD+ oxidoreductase (OHOR)
   1-Hydroxymethylnaphthalene + Nicotinamide adenine dinucleotide <-> 1-Naphthaldehyde + proton + Nicotinamide adenine dinucleotide - reduced  (cytosol)
   Genes: WP_002359028.1 or WP_002363992.1 or EFDG_RS18140 or EFDG_RS11295 or WP_002363984.1

8. primary_alcohol:NAD+ oxidoreductase (POHNADOR)
   Primary alcohol + Nicotinamide adenine dinucleotide <-> Aldehyde + proton + Nicotinamide adenine dinucleotide - reduced  (cytosol)
   Genes: WP_002359028.1 or EFDG_RS18140 or WP_002363992.1 or EFDG_RS11295 or WP_002363984.1

9. [Acetyl-CoA carboxylase] phosphate phosphohydrolase (PPH)
   [Acetyl-CoA carboxylase] phosphate + Water <-> [Acetyl-CoA carboxylase] + proton + hydrogenphosphate  (cytosol)
   Genes: WP_002401272.1

10. Peroxidase (Multiple Substrates) (PRDX), EC 1.11.1.21, 1.11.1.6, 1.11.1.7
   Hydrogen peroxide + methanol -> formaldehyde + 2 Water  (cytosol)
   Genes: WP_002363969.1 or EFDG_RS17965

11. Secondary_alcohol:NAD+ oxidoreductase (SOHOR)
   Secondary alcohol + Nicotinamide adenine dinucleotide <-> proton + Ketone + Nicotinamide adenine dinucleotide - reduced  (cytosol)
   Genes: WP_002359028.1 or WP_002363992.1 or EFDG_RS18140 or EFDG_RS11295 or WP_002363984.1

12. CTP:D-Tagatose 6-Phosphate 1-Phosphotransferase (r0610)
   D-tagatofuranose 6-phosphate(2-) + CTP <-> D-tagatofuranose 1,6-bisphosphate(4-) + CDP + proton  (cytosol)
   Genes: EFDG_RS10595

13. ITP:D-Tagatose 6-Phosphate 1-Phosphotransferase (r0611)
   D-tagatofuranose 6-phosphate(2-) + ITP(3-) <-> D-tagatofuranose 1,6-bisphosphate(4-) + proton + IDP(3-)  (cytosol)
   Genes: EFDG_RS10595

Genes: EFDG_RS07050, EFDG_RS12790, WP_002400489.1, EFDG_RS09710, WP_002355428.1, EFDG_RS14850, WP_002359233.1, WP_002356562.1, WP_002357969.1, EFDG_RS06925, EFDG_RS16240, WP_002381850.1, WP_033627068.1, WP_002363992.1, EFDG_RS18140, WP_002363984.1, EFDG_RS11295, WP_002359028.1, WP_002401272.1, WP_002363969.1, EFDG_RS17965, EFDG_RS10595